Achromobacter xylosoxidans GCA_001813885.1 (cristalzucsd/Achromobacter_xylosoxidans): Nucleotide Salvage Pathway
Organism: Achromobacter xylosoxidans
126 reactions and 59 genes.
The model file names no subsystems; reactions are grouped by the subsystem or pathway that their identifiers have in BiGG, VMH, KEGG or MetaCyc, so a group may be only a fragment of its pathway.

1. Nucleoside diphosphatase  GDP (NDP3), EC 3.6.1.6, 3.6.1.5, 3.6.1.42
   GDP + H2O → H+ + Phosphate + GMP  (cytoplasm)

2. 5'-nucleotidase (GMP) (NTD9), EC 3.1.3.5
   GMP + H2O → Phosphate + Guanosine  (cytoplasm)
   Genes: G_OFQ40855__46__1 [OFQ40855.1] or G_OFQ46109__46__1 [OFQ46109.1]

3. Guanosine kinase (GSNK), EC 2.7.1.73
   ATP + Guanosine → H+ + ADP + GMP  (cytoplasm)

4. Guanylate kinase (GMP:ATP) (GK1), EC 2.7.4.8
   ATP + GMP ⇌ ADP + GDP  (cytoplasm)
   Genes: G_OFQ46332__46__1 [OFQ46332.1]

5. Nucleoside diphosphatase  UDP (NDP7), EC 3.6.1.6, 3.6.1.5, 3.1.3.2, 3.6.1.9
   H2O + UDP → H+ + UMP + Phosphate  (cytoplasm)
   Genes: G_OFQ52288__46__1 [OFQ52288.1] or G_OFQ45901__46__1 [OFQ45901.1]

6. 5'-nucleotidase (UMP) (NTD2), EC 3.1.3.5
   UMP + H2O → Phosphate + Uridine  (cytoplasm)
   Genes: G_OFQ40855__46__1 [OFQ40855.1] or G_OFQ46109__46__1 [OFQ46109.1]

7. Pyrimidine-nucleoside phosphorylase (uracil) (PYNP2r), EC 2.4.2.3, 2.4.2.2
   Phosphate + Uridine ⇌ Alpha-D-Ribose 1-phosphate + Uracil  (cytoplasm)

8. Purine-nucleoside phosphorylase (Adenosine) (PUNP1), EC 2.4.2.1
   Phosphate + Adenosine ⇌ Alpha-D-Ribose 1-phosphate + Adenine  (cytoplasm)

9. Purine-nucleoside phosphorylase (Deoxyadenosine) (PUNP2), EC 2.4.2.1
   Phosphate + Deoxyadenosine ⇌ 2-Deoxy-D-ribose 1-phosphate + Adenine  (cytoplasm)

10. Deoxyuridine phosphorylase (DURIPP), EC 2.4.2.3, 2.4.2.1, 2.4.2.4, 2.4.2.2
   Deoxyuridine + Phosphate ⇌ 2-Deoxy-D-ribose 1-phosphate + Uracil  (cytoplasm)

11. Thymidine phosphorylase (TMDPP), EC 2.4.2.4, 2.4.2.2
   Phosphate + Thymidine ⇌ 2-Deoxy-D-ribose 1-phosphate + Thymine  (cytoplasm)

12. Uracil phosphoribosyltransferase (UPPRT), EC 2.4.2.9
   Uracil + 5-Phospho-alpha-D-ribose 1-diphosphate → UMP + Diphosphate  (cytoplasm)
   Genes: G_OFQ44322__46__1 [OFQ44322.1]

13. UMP kinase (UMPK), EC 2.7.4.4, 2.7.4.22, 2.7.4.14
   UMP + ATP ⇌ ADP + UDP  (cytoplasm)
   Genes: G_OFQ45894__46__1 [OFQ45894.1]

14. Dihydrouracil dehydrogenase (NAD) (DURADx), EC 1.3.1.1
   NAD+ + 5,6-dihydrouracil ⇌ H+ + Uracil + NADH  (cytoplasm)
   Genes: G_OFQ48486__46__1 [OFQ48486.1]

15. Pyrimidine oxygenase (PYROX)
   H+ + O2 + Uracil + NADH → Ureidoacrylate peracid + NAD+  (cytoplasm)
   Genes: G_OFQ46885__46__1 [OFQ46885.1]

16. Adenine phosphoribosyltransferase (ADPT), EC 2.4.2.8, 2.4.2.7
   5-Phospho-alpha-D-ribose 1-diphosphate + Adenine → Diphosphate + AMP  (cytoplasm)
   Genes: G_OFQ41748__46__1 [OFQ41748.1]

17. Adenine deaminase (ADD), EC 3.5.4.2
   H+ + H2O + Adenine → Ammonium + Hypoxanthine  (cytoplasm)

18. Hypoxanthine phosphoribosyltransferase (Hypoxanthine) (HXPRT), EC 2.4.2.8
   5-Phospho-alpha-D-ribose 1-diphosphate + Hypoxanthine → IMP + Diphosphate  (cytoplasm)

19. 5'-nucleotidase (IMP) (NTD11), EC 3.1.3.5, 3.1.3.99
   IMP + H2O → Phosphate + Inosine  (cytoplasm)
   Genes: G_OFQ40855__46__1 [OFQ40855.1] or G_OFQ46109__46__1 [OFQ46109.1]

20. Purine-nucleoside phosphorylase (Inosine) (PUNP5), EC 2.4.2.15, 2.4.2.1
   Phosphate + Inosine ⇌ Alpha-D-Ribose 1-phosphate + Hypoxanthine  (cytoplasm)

21. Hypoxanthine dehydrogenase (HXAND), EC 1.17.1.4
   NAD+ + H2O + Hypoxanthine → H+ + Xanthine + NADH  (cytoplasm)
   Genes: G_OFQ47956__46__1 [OFQ47956.1]

22. Xanthine phosphoribosyltransferase (XPPT), EC 2.4.2.8, 2.4.2.22
   Xanthine + 5-Phospho-alpha-D-ribose 1-diphosphate → Diphosphate + Xanthosine 5'-phosphate  (cytoplasm)
   Genes: G_OFQ51353__46__1 [OFQ51353.1]

23. 5'-nucleotidase (XMP) (NTD10), EC 3.1.3.5
   Xanthosine 5'-phosphate + H2O → Xanthosine + Phosphate  (cytoplasm)
   Genes: G_OFQ40855__46__1 [OFQ40855.1] or G_OFQ46109__46__1 [OFQ46109.1]

24. Xanthine dehydrogenase (XAND), EC 1.17.1.4
   Xanthine + NAD+ + H2O → H+ + NADH + Urate  (cytoplasm)
   Genes: G_OFQ47956__46__1 [OFQ47956.1]

25. Insosine kinase (INSK), EC 2.7.1.73
   ATP + Inosine → H+ + IMP + ADP  (cytoplasm)

26. Uridine kinase  ATPUridine (URIK1), EC 2.7.1.48, 2.7.1.213
   ATP + Uridine → H+ + UMP + ADP  (cytoplasm)

27. Nucleoside triphosphate tripolyhydrolase (NTPTP2)
   H2O + GTP → Inorganic triphosphate + Guanosine  (cytoplasm)
   Genes: G_OFQ39681__46__1 [OFQ39681.1]

28. Ribonucleoside-diphosphate reductase (ADP) (RNDR1), EC 1.17.4.1
   ADP + Reduced thioredoxin → DADP + Oxidized thioredoxin + H2O  (cytoplasm)
   Genes: G_OFQ44375__46__1 [OFQ44375.1] and G_OFQ44376__46__1 [OFQ44376.1]

29. Nucleoside-diphosphate kinase (ATP:dADP) (NDPK8), EC 2.7.4.6
   DADP + ATP ⇌ ADP + DATP  (cytoplasm)
   Genes: G_OFQ51368__46__1 [OFQ51368.1]

30. DATP amine hydrolysis (spontaneous) (DATPHs)
   H+ + DATP + H2O → Ammonium + DITP(4-)  (cytoplasm)
   Genes: none (spontaneous)

31. Nucleoside triphosphate pyrophosphorylase (ditp) (NTPP10), EC 3.6.1.66, 3.6.1.-
   DITP(4-) + H2O → H+ + DIMP C10H12N4O7P + Diphosphate  (cytoplasm)
   Genes: G_OFQ46304__46__1 [OFQ46304.1]

32. 5'-nucleotidase (dIMP) (NTD12)
   DIMP C10H12N4O7P + H2O → Phosphate + Deoxyinosine  (cytoplasm)
   Genes: G_OFQ46109__46__1 [OFQ46109.1]

33. Nucleoside triphosphate pyrophosphorylase (datp) (NTPP5), EC 3.6.1.19, 3.6.1.9
   DATP + H2O → H+ + Diphosphate + DAMP  (cytoplasm)
   Genes: G_OFQ45901__46__1 [OFQ45901.1]

34. 5'-nucleotidase (dAMP) (NTD6), EC 3.1.3.5, 3.1.3.89
   H2O + DAMP → Phosphate + Deoxyadenosine  (cytoplasm)
   Genes: G_OFQ46109__46__1 [OFQ46109.1]

35. Deoxyadenosine deaminase (DADA), EC 3.5.4.4
   H+ + Deoxyadenosine + H2O → Ammonium + Deoxyinosine  (cytoplasm)
   Genes: G_OFQ49390__46__1 [OFQ49390.1]

36. Deoxyadenylate kinase (DADK), EC 2.7.4.11, 2.7.4.13, 2.7.4.3
   ATP + DAMP ⇌ DADP + ADP  (cytoplasm)
   Genes: G_OFQ49630__46__1 [OFQ49630.1]

37. Ribonucleoside-diphosphate reductase (UDP) (RNDR4), EC 1.17.4.1
   Reduced thioredoxin + UDP → DUDP + Oxidized thioredoxin + H2O  (cytoplasm)
   Genes: G_OFQ44375__46__1 [OFQ44375.1] and G_OFQ44376__46__1 [OFQ44376.1]

38. Nucleoside-diphosphate kinase (ATP:dUDP) (NDPK6), EC 2.7.4.6
   DUDP + ATP ⇌ DUTP + ADP  (cytoplasm)
   Genes: G_OFQ51368__46__1 [OFQ51368.1]

39. DUTP diphosphatase (DUTPDP), EC 3.6.1.-, 3.6.1.23, 3.6.1.9
   DUTP + H2O → H+ + Diphosphate + DUMP  (cytoplasm)
   Genes: G_OFQ50365__46__1 [OFQ50365.1] or G_OFQ45901__46__1 [OFQ45901.1]

40. Thymidylate synthase (TMDS), EC 2.1.1.45
   5,10-Methylenetetrahydrofolate + DUMP → DTMP + 7,8-Dihydrofolate  (cytoplasm)
   Genes: G_OFQ42811__46__1 [OFQ42811.1]

41. 5'-nucleotidase (dTMP) (NTD5), EC 3.1.3.35, 3.1.3.89, 3.1.3.5
   DTMP + H2O → Phosphate + Thymidine  (cytoplasm)
   Genes: G_OFQ46109__46__1 [OFQ46109.1]

42. Thymidine kinase (ATP:thymidine) (TMDK1), EC 2.7.1.145, 2.7.1.21
   Thymidine + ATP → H+ + ADP + DTMP  (cytoplasm)
   Genes: G_OFQ51014__46__1 [OFQ51014.1] or G_OFQ42374__46__1 [OFQ42374.1]

43. DTMP kinase (DTMPK), EC 2.7.4.13, 2.7.4.12, 2.7.4.9
   ATP + DTMP ⇌ ADP + DTDP  (cytoplasm)
   Genes: G_OFQ45863__46__1 [OFQ45863.1]

44. Nucleoside-diphosphate kinase (ATP:dTDP) (NDPK4), EC 2.7.4.6
   ATP + DTDP ⇌ ADP + DTTP  (cytoplasm)
   Genes: G_OFQ51368__46__1 [OFQ51368.1]

45. Nucleoside triphosphate pyrophosphorylase (dttp) (NTPP7), EC 3.6.1.19, 3.6.1.9
   DTTP + H2O → H+ + DTMP + Diphosphate  (cytoplasm)
   Genes: G_OFQ45901__46__1 [OFQ45901.1]

46. RE2954 (PYK6)
   Phosphoenolpyruvate + H+ + DTDP → DTTP + Pyruvate  (cytoplasm)
   Genes: G_OFQ38865__46__1 [OFQ38865.1]

47. 5'-nucleotidase (dUMP) (NTD1), EC 3.1.3.5, 3.1.3.89
   H2O + DUMP → Deoxyuridine + Phosphate  (cytoplasm)
   Genes: G_OFQ40855__46__1 [OFQ40855.1] or G_OFQ46109__46__1 [OFQ46109.1]

48. Deoxyuridine kinase (ATP:Deoxyuridine) (DURIK1), EC 2.7.1.145, 2.7.1.21
   Deoxyuridine + ATP → H+ + ADP + DUMP  (cytoplasm)
   Genes: G_OFQ46532__46__1 [OFQ46532.1]

49. 5'-nucleotidase (CMP) (NTD4), EC 3.1.3.5, 3.1.3.91
   H2O + CMP → Cytidine + Phosphate  (cytoplasm)
   Genes: G_OFQ46109__46__1 [OFQ46109.1]

50. Cytidine kinase (GTP) (CYTDK2), EC 2.7.1.48, 2.7.1.213
   Cytidine + GTP → H+ + GDP + CMP  (cytoplasm)
   Genes: G_OFQ37886__46__1 [OFQ37886.1]

51. ATP:cytidine 5'-phosphotransferase (CYTDK1), EC 2.7.1.48, 2.7.1.213
   Cytidine + ATP → H+ + ADP + CMP  (cytoplasm)

52. 5'-nucleotidase (AMP) (NTD7), EC 3.1.3.5
   H2O + AMP → Phosphate + Adenosine  (cytoplasm)
   Genes: G_OFQ40855__46__1 [OFQ40855.1] or G_OFQ46109__46__1 [OFQ46109.1]

53. Adenosine kinase (ADNK1), EC 2.7.1.74, 2.7.1.20
   ATP + Adenosine → H+ + ADP + AMP  (cytoplasm)
   Genes: G_OFQ49630__46__1 [OFQ49630.1]

54. Adenosine deaminase (ADA), EC 3.5.4.4
   H+ + Adenosine + H2O → Ammonium + Inosine  (cytoplasm)
   Genes: G_OFQ49390__46__1 [OFQ49390.1]

55. Adenylate kinase (ADK1), EC 2.7.4.3
   ATP + AMP ⇌ 2 ADP  (cytoplasm)
   Genes: G_OFQ49630__46__1 [OFQ49630.1]

56. Nucleoside-diphosphate kinase (ATP:UDP) (NDPK2), EC 2.7.4.6
   ATP + UDP ⇌ ADP + UTP  (cytoplasm)
   Genes: G_OFQ51368__46__1 [OFQ51368.1]

57. Ribonucleoside-triphosphate reductase (UTP) (flavodoxin) (RNTR4c2)
   2 Flavodoxin reduced + 2 H+ + UTP → DUTP + H2O + 2 Flavodoxin semi oxidized  (cytoplasm)
   Genes: G_OFQ48481__46__1 [OFQ48481.1]

58. Nucleoside triphosphate pyrophosphorylase (utp) (NTPP8), EC 3.6.1.8, 3.6.1.9
   UTP + H2O → H+ + UMP + Diphosphate  (cytoplasm)
   Genes: G_OFQ45901__46__1 [OFQ45901.1]

59. Nucleoside-diphosphate kinase (ATP:GDP) (NDPK1), EC 2.7.4.6
   ATP + GDP ⇌ ADP + GTP  (cytoplasm)
   Genes: G_OFQ51368__46__1 [OFQ51368.1]

60. ADPribose diphosphatase (ADPRDP), EC 3.6.1.13
   ADPribose + H2O → Alpha-D-Ribose 5-phosphate + 2 H+ + AMP  (cytoplasm)
   Genes: G_OFQ48783__46__1 [OFQ48783.1] or G_OFQ49561__46__1 [OFQ49561.1]

61. AMP nucleosidase (AMPN), EC 3.2.2.4
   H2O + AMP → Alpha-D-Ribose 5-phosphate + Adenine  (cytoplasm)
   Genes: G_OFQ46330__46__1 [OFQ46330.1]

62. Cytosine deaminase (CSND), EC 3.5.4.1
   H+ + H2O + Cytosine → Ammonium + Uracil  (cytoplasm)
   Genes: G_OFQ40464__46__1 [OFQ40464.1] or G_OFQ40464__46__1 [OFQ40464.1] or G_OFQ48817__46__1 [OFQ48817.1]

63. Ap5A hydrolase (AP5AH), EC 3.6.1.61
   H2O + P1,P5-Bis(5'-adenosyl) pentaphosphate → 2 H+ + ADP + ATP  (cytoplasm)
   Genes: G_OFQ52618__46__1 [OFQ52618.1]

64. Adenylate cyclase (ADNCYC), EC 4.6.1.1
   ATP → Diphosphate + CAMP  (cytoplasm)
   Genes: G_OFQ42355__46__1 [OFQ42355.1] or G_OFQ42355__46__1 [OFQ42355.1] or G_OFQ41564__46__1 [OFQ41564.1]

65. 3',5'-cyclic-nucleotide phosphodiesterase (PDE1), EC 3.1.4.53, 3.1.4.17
   H2O + CAMP → H+ + AMP  (cytoplasm)
   Genes: G_OFQ40245__46__1 [OFQ40245.1] or G_OFQ40800__46__1 [OFQ40800.1]

66. Nucleoside-triphosphatase (GTP) (NTP3), EC 3.6.1.5, 3.6.5.5, 3.6.1.15, 3.6.5.3, 3.6.5.1, 3.6.5.2, 3.6.5.6, 3.6.5.4
   H2O + GTP → H+ + Phosphate + GDP  (cytoplasm)
   Genes: G_OFQ49090__46__1 [OFQ49090.1] or G_OFQ50803__46__1 [OFQ50803.1] or G_OFQ39553__46__1 [OFQ39553.1] or G_OFQ51358__46__1 [OFQ51358.1]

67. Adentylate kinase (GTP) (ADK3), EC 2.7.4.10, 2.7.4.4
   GTP + AMP ⇌ ADP + GDP  (cytoplasm)
   Genes: G_OFQ49630__46__1 [OFQ49630.1]

68. Gp4G hydrolase (GP4GH)
   P1,P4-Bis(5'-guanosyl) tetraphosphate + H2O → 2 H+ + 2 GDP  (cytoplasm)
   Genes: G_OFQ52618__46__1 [OFQ52618.1]

69. Cytidylate kinase (CMP) (CYTK1), EC 2.7.4.25, 2.7.4.14
   ATP + CMP ⇌ ADP + CDP  (cytoplasm)
   Genes: G_OFQ49119__46__1 [OFQ49119.1]

70. CDP phosphohydrolase (CDPPH), EC 3.6.1.6, 3.6.1.5
   H2O + CDP → H+ + Phosphate + CMP  (cytoplasm)

71. Ribonucleoside-diphosphate reductase (CDP) (RNDR3), EC 1.17.4.1
   Reduced thioredoxin + CDP → Oxidized thioredoxin + H2O + DCDP  (cytoplasm)
   Genes: G_OFQ44375__46__1 [OFQ44375.1] and G_OFQ44376__46__1 [OFQ44376.1]

72. Nucleoside-diphosphate kinase (ATP:dCDP) (NDPK7), EC 2.7.4.6
   ATP + DCDP ⇌ ADP + DCTP  (cytoplasm)
   Genes: G_OFQ51368__46__1 [OFQ51368.1]

73. DCTP deaminase (DCTPD), EC 3.5.4.13
   H+ + DCTP + H2O → DUTP + Ammonium  (cytoplasm)
   Genes: G_OFQ42834__46__1 [OFQ42834.1]

74. Nucleoside triphosphate pyrophosphorylase (dctp) (NTPP3), EC 3.6.1.9, 3.6.1.12, 3.6.1.65
   DCTP + H2O → H+ + Diphosphate + DCMP  (cytoplasm)
   Genes: G_OFQ45901__46__1 [OFQ45901.1]

75. Cytidylate kinase (dCMP) (CYTK2), EC 2.7.4.13, 2.7.4.14, 2.7.4.25
   ATP + DCMP ⇌ ADP + DCDP  (cytoplasm)
   Genes: G_OFQ49119__46__1 [OFQ49119.1]

76. 5'-nucleotidase (dCMP) (NTD3), EC 3.1.3.5, 3.1.3.89
   DCMP + H2O → Phosphate + Deoxycytidine  (cytoplasm)
   Genes: G_OFQ40855__46__1 [OFQ40855.1] or G_OFQ46109__46__1 [OFQ46109.1]

77. Nucleoside-diphosphate kinase (ATP:CDP) (NDPK3), EC 2.7.4.6
   ATP + CDP ⇌ CTP + ADP  (cytoplasm)
   Genes: G_OFQ51368__46__1 [OFQ51368.1]

78. Nucleoside-triphosphatase (CTP) (NTP5), EC 3.6.1.5, 3.6.1.15
   CTP + H2O → H+ + Phosphate + CDP  (cytoplasm)
   Genes: G_OFQ49090__46__1 [OFQ49090.1]

79. Ribonucleoside-diphosphate reductase (CDP) (glutaredoxin) (RNDR3b)
   Glutaredoxin (reduced) + CDP → H2O + DCDP + Glutaredoxin (oxidized)  (cytoplasm)
   Genes: G_OFQ44375__46__1 [OFQ44375.1]

80. Pyruvate kinase(4) (PYK4), EC 2.7.1.40
   Phosphoenolpyruvate + H+ + CDP → CTP + Pyruvate  (cytoplasm)
   Genes: G_OFQ38865__46__1 [OFQ38865.1]

81. Ribonucleoside-triphosphate reductase (CTP) (flavodoxin) (RNTR3c2)
   2 Flavodoxin reduced + 2 H+ + CTP → DCTP + H2O + 2 Flavodoxin semi oxidized  (cytoplasm)
   Genes: G_OFQ48481__46__1 [OFQ48481.1]

82. Nucleoside triphosphate pyrophosphorylase (ctp) (NTPP4), EC 3.6.1.8, 3.6.1.9, 3.6.1.65
   CTP + H2O → H+ + Diphosphate + CMP  (cytoplasm)
   Genes: G_OFQ45901__46__1 [OFQ45901.1]

83. 5'-nucleotidase (dGMP) (NTD8pp), EC 3.1.3.5, 3.1.3.89
   H2O + DGMP → Deoxyguanosine + Phosphate  (periplasm)
   Genes: G_OFQ40855__46__1 [OFQ40855.1] or G_OFQ46109__46__1 [OFQ46109.1]

84. Ribonucleoside-diphosphate reductase (UDP) (glutaredoxin) (RNDR4b)
   Glutaredoxin (reduced) + UDP → DUDP + H2O + Glutaredoxin (oxidized)  (cytoplasm)
   Genes: G_OFQ44375__46__1 [OFQ44375.1]

85. Ribonucleoside-diphosphate reductase (ADP) (glutaredoxin) (RNDR1b)
   ADP + Glutaredoxin (reduced) → DADP + H2O + Glutaredoxin (oxidized)  (cytoplasm)
   Genes: (G_OFQ44376__46__1 [OFQ44376.1] and G_OFQ44375__46__1 [OFQ44375.1]) or (G_OFQ47320__46__1 [OFQ47320.1] and G_OFQ47322__46__1 [OFQ47322.1])

86. Ribonucleoside-diphosphate reductase (GDP) (glutaredoxin) (RNDR2b)
   Glutaredoxin (reduced) + GDP → DGDP + H2O + Glutaredoxin (oxidized)  (cytoplasm)
   Genes: (G_OFQ44376__46__1 [OFQ44376.1] and G_OFQ44375__46__1 [OFQ44375.1]) or (G_OFQ47320__46__1 [OFQ47320.1] and G_OFQ47322__46__1 [OFQ47322.1])

87. Nucleoside-diphosphate kinase (ATP:dGDP) (NDPK5), EC 2.7.4.6
   DGDP + ATP ⇌ ADP + DGTP  (cytoplasm)
   Genes: G_OFQ51368__46__1 [OFQ51368.1]

88. Nucleoside triphosphate tripolyhydrolase (NTPTP1), EC 3.1.5.1
   H2O + DGTP → Inorganic triphosphate + Deoxyguanosine  (cytoplasm)
   Genes: G_OFQ39681__46__1 [OFQ39681.1]

89. Nucleoside triphosphate pyrophosphorylase (dgtp) (NTPP1), EC 3.6.1.-, 3.6.1.19, 3.6.1.9
   H2O + DGTP → H+ + Diphosphate + DGMP  (cytoplasm)
   Genes: G_OFQ45901__46__1 [OFQ45901.1]

90. 5'-nucleotidase (dGMP) (NTD8), EC 3.1.3.5, 3.1.3.89
   DGMP + H2O → Phosphate + Deoxyguanosine  (cytoplasm)
   Genes: G_OFQ40855__46__1 [OFQ40855.1] or G_OFQ46109__46__1 [OFQ46109.1]

91. Deoxyguanylate kinase (dGMP:ATP) (DGK1), EC 2.7.4.13, 2.7.4.12, 2.7.4.8
   ATP + DGMP ⇌ ADP + DGDP  (cytoplasm)
   Genes: G_OFQ46332__46__1 [OFQ46332.1]

92. Guanylate cyclase (GUACYC), EC 4.6.1.2, 4.6.1.1
   GTP → Diphosphate + 3',5'-Cyclic GMP  (cytoplasm)
   Genes: G_OFQ42355__46__1 [OFQ42355.1] or G_OFQ42355__46__1 [OFQ42355.1] or G_OFQ41564__46__1 [OFQ41564.1]

93. 3',5'-cyclic-nucleotide phosphodiesterase (PDE4), EC 3.1.4.35, 3.1.4.17
   H2O + 3',5'-Cyclic GMP → H+ + GMP  (cytoplasm)
   Genes: G_OFQ40245__46__1 [OFQ40245.1] or G_OFQ40800__46__1 [OFQ40800.1]

94. ATP amine hydrolysis (spontaneous) (ATPHs), EC 3.5.4.17, 3.5.4.18
   H+ + ATP + H2O → Ammonium + ITP  (cytoplasm)
   Genes: none (spontaneous)

95. Adentylate kinase (ITP) (ADK4)
   ITP + AMP ⇌ ADP + IDP  (cytoplasm)
   Genes: G_OFQ49630__46__1 [OFQ49630.1]

96. Nucleoside-triphosphatase (ITP) (NTP10), EC 3.6.1.5
   H2O + ITP → H+ + Phosphate + IDP  (cytoplasm)
   Genes: G_OFQ49090__46__1 [OFQ49090.1]

97. Nucleoside triphosphate pyrophosphorylase (itp) (NTPP9), EC 3.6.1.8, 3.6.1.-, 3.6.1.9
   H2O + ITP → H+ + IMP + Diphosphate  (cytoplasm)
   Genes: G_OFQ45901__46__1 [OFQ45901.1]

98. 5'-nucleotidase (XMP) (NTD10pp), EC 3.1.3.5
   H2O + Xanthosine 5'-phosphate → Xanthosine + Phosphate  (periplasm)
   Genes: G_OFQ40855__46__1 [OFQ40855.1] or G_OFQ46109__46__1 [OFQ46109.1]

99. 5'-nucleotidase (dUMP) (NTD1pp), EC 3.1.3.5, 3.1.3.89
   DUMP + H2O → Deoxyuridine + Phosphate  (periplasm)
   Genes: G_OFQ40855__46__1 [OFQ40855.1] or G_OFQ46109__46__1 [OFQ46109.1]

100. 5'-nucleotidase (UMP) (NTD2pp), EC 3.1.3.5
   H2O + UMP → Uridine + Phosphate  (periplasm)
   Genes: G_OFQ40855__46__1 [OFQ40855.1] or G_OFQ46109__46__1 [OFQ46109.1]

101. 5'-nucleotidase (dCMP) (NTD3pp), EC 3.1.3.5, 3.1.3.89
   H2O + DCMP → Deoxycytidine + Phosphate  (periplasm)
   Genes: G_OFQ40855__46__1 [OFQ40855.1] or G_OFQ46109__46__1 [OFQ46109.1]

102. 5'-nucleotidase (CMP) (NTD4pp), EC 3.1.3.5, 3.1.3.91
   H2O + CMP → Cytidine + Phosphate  (periplasm)
   Genes: G_OFQ40855__46__1 [OFQ40855.1] or G_OFQ46109__46__1 [OFQ46109.1]

103. 5'-nucleotidase (dTMP) (NTD5pp), EC 3.1.3.35, 3.1.3.89, 3.1.3.5
   H2O + DTMP → Thymidine + Phosphate  (periplasm)
   Genes: G_OFQ40855__46__1 [OFQ40855.1] or G_OFQ46109__46__1 [OFQ46109.1]

104. 5'-nucleotidase (dAMP) (NTD6pp), EC 3.1.3.5, 3.1.3.89
   H2O + DAMP → Phosphate + Deoxyadenosine  (periplasm)
   Genes: G_OFQ40855__46__1 [OFQ40855.1] or G_OFQ46109__46__1 [OFQ46109.1]

105. 5'-nucleotidase (AMP) (NTD7pp), EC 3.1.3.5
   H2O + AMP → Adenosine + Phosphate  (periplasm)
   Genes: G_OFQ40855__46__1 [OFQ40855.1] or G_OFQ46109__46__1 [OFQ46109.1]

106. 5'-nucleotidase (GMP) (NTD9pp), EC 3.1.3.5
   H2O + GMP → Guanosine + Phosphate  (periplasm)
   Genes: G_OFQ40855__46__1 [OFQ40855.1] or G_OFQ46109__46__1 [OFQ46109.1]

107. Ribonucleoside-diphosphate reductase (GDP) (RNDR2), EC 1.17.4.1
   GDP + Reduced thioredoxin → DGDP + Oxidized thioredoxin + H2O  (cytoplasm)
   Genes: G_OFQ44375__46__1 [OFQ44375.1] and G_OFQ44376__46__1 [OFQ44376.1]

108. Guanine phosphoribosyltransferase (GUAPRT), EC 2.4.2.8, 2.4.2.7, 2.4.2.22
   Guanine + 5-Phospho-alpha-D-ribose 1-diphosphate → Diphosphate + GMP  (cytoplasm)
   Genes: G_OFQ51353__46__1 [OFQ51353.1] or G_OFQ41748__46__1 [OFQ41748.1]

109. 5'-nucleotidase (IMP) (NTD11pp), EC 3.1.3.5, 3.1.3.99
   H2O + IMP → Inosine + Phosphate  (periplasm)
   Genes: G_OFQ40855__46__1 [OFQ40855.1] or G_OFQ46109__46__1 [OFQ46109.1]

110. Diguanylate cyclase (DGUNC)
   2 GTP → Cyclic diguanosine monophosphate + 2 Diphosphate  (cytoplasm)
   Genes: G_OFQ46417__46__1 [OFQ46417.1] or G_OFQ39324__46__1 [OFQ39324.1] or G_OFQ42681__46__1 [OFQ42681.1] or G_OFQ50645__46__1 [OFQ50645.1] or G_OFQ49979__46__1 [OFQ49979.1]

111. Linear diguanylate phosphodiesterase (LDGUNPD)
   5-Phosphoguanylyl(3->5)guanosine + H2O → H+ + 2 GMP  (cytoplasm)
   Genes: G_OFQ45134__46__1 [OFQ45134.1]

112. Ribonucleoside-triphosphate reductase (ATP) (flavodoxin) (RNTR1c2)
   2 Flavodoxin reduced + 2 H+ + ATP → DATP + H2O + 2 Flavodoxin semi oxidized  (cytoplasm)
   Genes: G_OFQ48481__46__1 [OFQ48481.1]

113. Ribonucleoside-triphosphate reductase (GTP) (flavodoxin) (RNTR2c2)
   2 Flavodoxin reduced + 2 H+ + GTP → H2O + 2 Flavodoxin semi oxidized + DGTP  (cytoplasm)
   Genes: G_OFQ48481__46__1 [OFQ48481.1]

114. Ap4A synthetase (AP4AS), EC 2.7.7
   H+ + 2 ATP → Diphosphate + P1,P4-Bis(5'-adenosyl) tetraphosphate  (cytoplasm)
   Genes: G_OFQ46662__46__1 [OFQ46662.1]

115. Ap4A hydrolase (AP4AH), EC 3.6.1.41
   H2O + P1,P4-Bis(5'-adenosyl) tetraphosphate → 2 H+ + 2 ADP  (cytoplasm)
   Genes: G_OFQ52618__46__1 [OFQ52618.1]

116. Pyruvate kinase(2) (PYK2), EC 2.7.1.40
   Phosphoenolpyruvate + H+ + UDP → UTP + Pyruvate  (cytoplasm)
   Genes: G_OFQ38865__46__1 [OFQ38865.1]

117. Pyruvate kinase(3) (PYK3), EC 2.7.1.40
   Phosphoenolpyruvate + H+ + GDP → GTP + Pyruvate  (cytoplasm)
   Genes: G_OFQ38865__46__1 [OFQ38865.1]

118. Nicotinate-nucleotide adenylyltransferase (NNATr), EC 2.7.7.18, 2.7.7.1
   H+ + ATP + Nicotinate D-ribonucleotide ⇌ Diphosphate + Deamino-NAD+  (cytoplasm)
   Genes: G_OFQ51154__46__1 [OFQ51154.1]

119. GTP amine hydrolysis (spontaneous) (GTPHs)
   H+ + H2O + GTP → XTP + Ammonium  (cytoplasm)
   Genes: G_OFQ41597__46__1 [OFQ41597.1]

120. Nucleoside triphosphate pyrophosphorylase (xtp) (NTPP11), EC 3.6.1.66, 3.6.1.-
   XTP + H2O → H+ + Diphosphate + Xanthosine 5'-phosphate  (cytoplasm)
   Genes: G_OFQ46304__46__1 [OFQ46304.1]

121. Nucleoside triphosphate pyrophosphorylase (atp) (NTPP6), EC 3.6.1.8, 3.6.1.9
   ATP + H2O → H+ + Diphosphate + AMP  (cytoplasm)
   Genes: G_OFQ45901__46__1 [OFQ45901.1]

122. Nucleoside triphosphate pyrophosphorylase (gtp) (NTPP2), EC 3.6.1.8, 3.6.1.-, 3.6.1.9
   H2O + GTP → H+ + Diphosphate + GMP  (cytoplasm)
   Genes: G_OFQ45901__46__1 [OFQ45901.1]

123. Peroxyaminoacrylate reductase (POAACR)
   NADH + Peroxyaminoacrylate → NAD+ + H2O + 3-Aminoacrylate  (cytoplasm)
   Genes: G_OFQ42412__46__1 [OFQ42412.1]

124. 3-aminoacrylate hydrolase (3AMACHYD), EC 3.5.1.-
   H+ + H2O + 3-Aminoacrylate → Ammonium + Malonate semialdehyde  (cytoplasm)
   Genes: G_OFQ51017__46__1 [OFQ51017.1]

125. Malonic semialdehyde reductase (MSAR), EC 1.1.1.298, 1.1.1.-
   H+ + Malonate semialdehyde + NADPH → NADP+ + 3-Hydroxypropanoate  (cytoplasm)
   Genes: G_OFQ50880__46__1 [OFQ50880.1]

126. Carbamate deaminase (CBMD), EC 4.2.1.104, 3.5.1.110
   2 H+ + Carbamate → Ammonium + CO2  (cytoplasm)
   Genes: G_OFQ49980__46__1 [OFQ49980.1]

Genes: G_OFQ37886__46__1, G_OFQ51353__46__1, G_OFQ51368__46__1, G_OFQ52288__46__1, G_OFQ45901__46__1, G_OFQ39681__46__1, G_OFQ44375__46__1, G_OFQ44376__46__1, G_OFQ42811__46__1, G_OFQ51014__46__1, G_OFQ42374__46__1, G_OFQ49630__46__1, G_OFQ40855__46__1, G_OFQ46109__46__1, G_OFQ45894__46__1, G_OFQ46532__46__1, G_OFQ44322__46__1, G_OFQ41748__46__1, G_OFQ48783__46__1, G_OFQ49561__46__1, G_OFQ46330__46__1, G_OFQ42834__46__1, G_OFQ40464__46__1, G_OFQ48817__46__1, G_OFQ52618__46__1, G_OFQ42355__46__1, G_OFQ41564__46__1, G_OFQ49090__46__1, G_OFQ50803__46__1, G_OFQ39553__46__1, G_OFQ51358__46__1, G_OFQ49119__46__1, G_OFQ47320__46__1, G_OFQ47322__46__1, G_OFQ46304__46__1, G_OFQ50365__46__1, G_OFQ40245__46__1, G_OFQ40800__46__1, G_OFQ46417__46__1, G_OFQ39324__46__1, G_OFQ42681__46__1, G_OFQ50645__46__1, G_OFQ49979__46__1, G_OFQ45134__46__1, G_OFQ48481__46__1, G_OFQ38865__46__1, G_OFQ46662__46__1, G_OFQ51154__46__1, G_OFQ46332__46__1, G_OFQ45863__46__1, G_OFQ41597__46__1, G_OFQ48486__46__1, G_OFQ49390__46__1, G_OFQ42412__46__1, G_OFQ51017__46__1, G_OFQ47956__46__1, G_OFQ50880__46__1, G_OFQ46885__46__1, G_OFQ49980__46__1